Pentose phosphate pathway in Helicobacter pylori
Subsystem of 210.8698 (emmamglass/Bacterial_Pathogens_GENRE_Database), a genome-scale metabolic model of Helicobacter pylori. It holds 14 reactions and 14 genes.
The model file names no subsystems; reactions are grouped by the subsystem or pathway that their identifiers have in BiGG, VMH, KEGG or MetaCyc, so a group may be only a fragment of its pathway.
The model names genes by KEGG entries, such as hpyb:HPOKI102_05770. These are probably homologs, not this organism's own genes.

- 2-Keto-3-deoxy-6-phosphogluconate <=> Glyceraldehyde3-phosphate + Pyruvate in the cytosol. 2-Dehydro-3-Deoxy-D-Gluconate-6-Phosphate D-Glyceraldehyde-3-Phosphate-Lyase (EC 4.1.2.-, 4.1.2.14), encoded by hpyb:HPOKI102_05770.
- deoxyribose-5-phosphate <=> Acetaldehyde + Glyceraldehyde3-phosphate in the cytosol. 2-Deoxy-D-Ribose-5-Phosphate Acetaldehyde-Lyase (D-Glyceraldehyde-3-Phosphate-Forming) (EC 4.1.2.4), encoded by tid:Thein_0176.
- Sedoheptulose7-phosphate + Glyceraldehyde3-phosphate <=> D-Erythrose4-phosphate + D-fructose-6-phosphate in the cytosol. Transaldolase (EC 2.2.1.2), encoded by hpo:HMPREF4655_20093.
- D-Xylulose5-phosphate + D-Erythrose4-phosphate <=> Glyceraldehyde3-phosphate + 6-O-phosphonato-beta-D-fructofuranose in the cytosol. D-Fructose 6-phosphate:D-glyceraldehyde-3-phosphate glycolaldehyde transferase (EC 2.2.1.1), encoded by hpy:HP1088.
- D-Xylulose5-phosphate + alpha-D-Ribose 5-phosphate <=> Glyceraldehyde3-phosphate + Sedoheptulose7-phosphate in the cytosol. Transketolase (EC 2.2.1.1), encoded by hpy:HP1088.
- ribose-5-phosphate <=> D-Ribulose5-phosphate in the cytosol. 5-phosphoribose isomerase (EC 5.3.1.6), encoded by hpc:HPPC_02845.
- D-Ribulose5-phosphate <=> D-Xylulose5-phosphate in the cytosol. Erythrose-4-Phosphate Epimerase (EC 5.1.3.1), encoded by hpy:HP1386.
- 6-Phospho-D-gluconate + NADP <=> NADPH + CO2 + D-Ribulose5-phosphate in the cytosol. Phosphogluconate Dehydrogenase (Decarboxylating) (EC 1.1.1.351, 1.1.1.44), encoded by snu:SPNA45_01674.
- NADP + beta-D-Glucose 6-phosphate <=> 6-phospho-D-glucono-1-5-lactone + NADPH + H+ in the cytosol. 6-phosphoglucose dehydrogenase (EC 1.1.1.49), encoded by hca:HPPC18_05455.
- H2O + 6-phospho-D-glucono-1-5-lactone <=> H+ + 6-Phospho-D-gluconate in the cytosol. 6-Phosphogluconolactonase (EC 3.1.1.31), encoded by hpa:HPAG1_1040.
- 6-Phospho-D-gluconate => 2-Dehydro-3-deoxy-D-galactonate 6-phosphate + H2O in the cytosol. 6-Phospho-D-gluconate hydro-lyase(2-dehydro-3-deoxy-6-phospho-D-gluconate-forming) (EC 4.2.1.12), encoded by hpa:HPAG1_1038.
- Ribose 1-phosphate <=> alpha-D-Ribose 5-phosphate in the cytosol. Phosphoglucomutase (EC 5.4.2.2, 5.4.2.7), encoded by stur:STURON_00823 or hpyf:HPOKI422_06795 or hey:MWE_1372.
- ATP + ribose-5-phosphate <=> AMP + H+ + PRPP in the cytosol. 5-phosphoribose pyrophosphorylase (EC 2.7.6.1), encoded by hps:HPSH_03125.
- deoxyribose-1-phosphate <=> deoxyribose-5-phosphate in the cytosol. 2-Deoxy-D-ribose 1-phosphate 1,5-phosphomutase (EC 5.4.2.7), encoded by hey:MWE_1372.

Genes: hpyb:HPOKI102_05770, hpy:HP1386, hpc:HPPC_02845, snu:SPNA45_01674, hca:HPPC18_05455, stur:STURON_00823, hpyf:HPOKI422_06795, hey:MWE_1372, tid:Thein_0176, hps:HPSH_03125, hpo:HMPREF4655_20093, hpy:HP1088, hpa:HPAG1_1038, hpa:HPAG1_1040